Triacylglycerol metabolism TG(15:0/16:0/22:0) (PW007821)

Organism: Saccharomyces cerevisiae S288C
Source: YMDB

Metabolites
Coenzyme A; CDP; Palmitic acid; Glycerol 3-phosphate; Cytidine triphosphate; Glycerol; cerotic acid; hydron; water; phosphate; PA(16:0/16:1(9Z)); DG(15:0/22:0/0:0); LPA(15:0/0:0); MG(16:0/0:0/0:0); PA(15:0/16:0); TG(15:0/16:0/22:0)